Pathway: Nitrogen cycle - Bradyrhizobium sediminis
KEGG pathway bsei01310
Organism: Bradyrhizobium sediminis (Prokaryotes > Bacteria > Alphaproteobacteria > Bradyrhizobium)
Derived from the reference map by orthology, which does not show that the pathway is active here.
Only part of this genome's gene assignments is listed here.
Class: Pathway map

This map is essentially the same as map00910 Nitrogen metabolism, but an emphasis here is how chemical compounds are transformed as a biogeochemical cycle and how different microorganisms are involved in specific transformation processes represented by KEGG module M numbers. They include: nitrogen fixation of converting atmospheric nitrogen to ammonia by diazotrophs, such as Rhizobium and Klebsiella, nitrification or oxidation of ammonia to nitrite and nitrate by denitrifying bacteria, such as Nitrosospira, denitrification or reduction of nitrate ultimately to molecular nitrogen by denitrifying bacteria, such as Pseudomonas, dissimilatory nitrate reduction from nitrate to ammonia by many bacteria including Enterobacteria, and annamox or anaerobic ammonium oxidation for conversion of nitrite and ammonium ion directly to molecular nitrogen by certain Planctomycetota. In the nitrogen cycle, eukaryotes are involved only in the energy-consuming assimilatory nitrate reduction. More details of organism groups responsible for each transformation step can be viewed from Taxonomy mapping.

Assimilatory nitrate reduction, nitrate => ammonia (module M00531, complete in this genome):
1. Nitrate => Nitrite. Nitrite + Acceptor + H2O <=> Nitrate + Reduced acceptor (R00798, EC 1.7.99.-). Catalysed by nitrate reductase (cytochrome): napA (KMZ68_06945); nitrate reductase (cytochrome), electron transfer subunit: KMZ68_06940.
2. Nitrite => Ammonia. Ammonia + 3 NAD+ + 2 H2O <=> Nitrite + 3 NADH + 3 H+ (R00787, EC 1.7.1.4). Catalysed by nitrite reductase [NAD(P)H] small subunit: nirD (KMZ68_07500); nitrite reductase [NAD(P)H] large subunit: nirB (KMZ68_07505), KMZ68_08940. Alternatively: Ammonia + 3 NADP+ + 2 H2O <=> Nitrite + 3 NADPH + 3 H+ (R00789, EC 1.7.1.4). Catalysed by nitrite reductase [NAD(P)H] small subunit: nirD; nitrite reductase [NAD(P)H] large subunit: nirB, KMZ68_08940.

Denitrification, nitrate => nitrogen (module M00529, partly present):
1. Nitrate => Nitrite. Reaction R00798 (napA, KMZ68_06940), as in step 1 of module M00531.
* Alternative to step 1: Nitrate => Nitrite. 2 Ferrocytochrome + Nitrate <=> 2 Ferricytochrome + Nitrite + H2O (R03071, EC 1.9.6.1). Catalysed by nitrate reductase (cytochrome): napA.
2. Nitrite => Nitric oxide. Nitric oxide + H2O + Ferricytochrome c <=> Nitrite + Ferrocytochrome c + H+ (R00783, EC 1.7.2.1). Catalysed by nitrite reductase (NO-forming): nirK (KMZ68_05325). Alternatively: Nitric oxide + H2O + Oxidized azurin <=> Nitrite + Reduced azurin + H+ (R00785, EC 1.7.2.1). Catalysed by nitrite reductase (NO-forming): nirK.
3. Nitric oxide => Nitrous oxide. Reaction R00294.
4. Nitrous oxide => Nitrogen. Reaction R02804.

Modules complete in this genome:
* Assimilatory nitrate reduction, nitrate => ammonia (M00531)
